Model Exported from COBRA Toolbox (hongzhonglu/yeast_GEM_multi_omics_analysis): Alanine, aspartate and glutamate metabolism
Organism: Saccharomyces cerevisiae S288C
12 reactions and 14 genes.

- glyoxylate + L-alanine -> L-glycine + pyruvate in the cytoplasm. alanine glyoxylate aminotransferase, encoded by AGX1 [YFL030W].
- 2-oxoglutarate + L-aspartate <-> L-glutamate + oxaloacetate in the cytoplasm. aspartate transaminase, encoded by AAT2 [YLR027C].
- Threo-3-hydroxy-L-aspartate <-> ammonium + oxaloacetate in the cytoplasm. threo-3-hydroxy-L-aspartate ammonia-lyase, encoded by SRY1 [YKL218C]. added after new annotation (PR #142)
- 2-oxoglutarate + L-aspartate <-> L-glutamate + oxaloacetate in the cytoplasm. aspartate transaminase, encoded by AAT2 [YLR027C].
- H+ + L-glutamate -> CO2 + gamma-aminobutyrate in the cytoplasm. glutamate decarboxylase, encoded by GAD1 [YMR250W].
- 2-oxoglutarate + gamma-aminobutyrate -> L-glutamate + succinic semialdehyde in the cytoplasm. 4-aminobutyrate transaminase, encoded by UGA1 [YGR019W].
- ammonium + ATP + L-glutamate -> ADP + H+ + L-glutamine + phosphate in the cytoplasm. glutamine synthetase, encoded by GLN1 [YPR035W].
- ATP + H2O + L-aspartate + L-glutamine -> AMP + diphosphate + H+ + L-asparagine + L-glutamate in the cytoplasm. asparagine synthase (glutamine-hydrolysing), encoded by ASN2 [YGR124W] or ASN1 [YPR145W].
- D-fructose 6-phosphate + L-glutamine -> alpha-D-glucosamine 6-phosphate + L-glutamate in the cytoplasm. glutamine-fructose-6-phosphate transaminase, encoded by YMR084W or GFA1 [YKL104C]. alternative MetaNetX ID MNXR124393 (PR #220)
- H2O + NADP(+) + succinic semialdehyde -> 2 H+ + NADPH + succinate in the cytoplasm. succinate-semialdehyde dehydrogenase (NADP), encoded by UGA2 [YBR006W].
- H2O + 2-Oxoglutaramate <-> 2-oxoglutarate + ammonium in the cytoplasm. Monoamide of a dicarboxylic acid amidohydrolase, encoded by NIT3 [YLR351C]. added after new annotation (PR #142)
- 2-oxoglutarate + ammonium + H+ + NADPH -> H2O + L-glutamate + NADP(+) in the cytoplasm. glutamate dehydrogenase (NADP), encoded by GDH3 [YAL062W] or GDH1 [YOR375C].

Genes: UGA1, AGX1, ASN2, ASN1, AAT2, GAD1, GDH3, GDH1, GLN1, YMR084W, GFA1, UGA2, SRY1, NIT3